One subsystem of Cecum.out.p_ctg.gfa.seq.fa.len.linear.fa.bin.762 (ParkinsonLab/ChickenGIT_modeling), a genome-scale metabolic model of an organism or community that the file does not name: 17 reactions and 3 genes.

- NAD + Ethanol ⇌ H+ + Acetaldehyde + NADH in the cytosol. Ethanol:NAD+ oxidoreductase (EC 1.1.1.1), encoded by sequence_1_340831_343410.
- NAD + Glycerol ⇌ H+ + NADH + D-Glyceraldehyde in the cytosol. Glycerol:NAD+ oxidoreductase (EC 1.1.1.1), encoded by sequence_1_340831_343410 or sequence_1_813245_814333.
- NAD + Retinol ⇌ H+ + NADH + Retinal in the cytosol. Retinol:NAD+ oxidoreductase (EC 1.1.1.1), encoded by sequence_1_340831_343410.
- H+ + NADH + Propanal ⇌ NAD + Optal in the cytosol. Propane-1,3-diol:NAD+ 1-oxidoreductase (EC 1.1.1.1), encoded by sequence_1_340831_343410 or sequence_1_749121_750272.
- NAD + 2-phenylethanol ⇌ H+ + NADH + alpha-Tolualdehyde in the cytosol. Phenylethylalcohol:NAD+ oxidoreductase (EC 1.1.1.1), encoded by sequence_1_340831_343410.
- NAD + Tyrosol ⇌ H+ + NADH + 4-Hydroxyphenylacetaldehyde in the cytosol. 4-Hydroxyphenylethanol:NAD+ oxidoreductase (EC 1.1.1.1), encoded by sequence_1_340831_343410.
- NAD + 5beta-Cholestane-3alpha,7alpha,26-triol ⇌ H+ + NADH + 3alpha,7alpha-Dihydroxy-5beta-cholestan-26-al in the cytosol. rxn03282 (EC 1.1.1.1), encoded by sequence_1_340831_343410.
- NAD + 3,4-Dihydroxyphenylethyleneglycol ⇌ H+ + NADH + 3,4-Dihydroxymandelaldehyde in the cytosol. 3,4-Dihydroxyphenylethyleneglycol:NAD+ oxidoreductase (EC 1.1.1.1), encoded by sequence_1_340831_343410.
- NAD + Isoamyl alcohol ⇌ H+ + NADH + 3-Methylbutanal in the cytosol. 3-Methylbutanol:NAD(P) oxidoreductase (EC 1.1.1.1), encoded by sequence_1_340831_343410.
- NAD + 1-Naphthalenemethanol ⇌ H+ + NADH + 1-Naphthaldehyde in the cytosol. 1-hydroxymethylnaphthalene:NAD+ oxidoreductase (EC 1.1.1.1), encoded by sequence_1_340831_343410.
- NAD + (2-Naphthyl)methanol ⇌ H+ + NADH + 2-Naphthaldehyde in the cytosol. (2-naphthyl)methanol:NAD+ oxidoreductase (EC 1.1.1.1), encoded by sequence_1_340831_343410.
- H+ + NADH + Chloral hydrate → H2O + NAD + Trichloroethanol in the cytosol. Trichloroethanol:NAD+ oxidoreductase (EC 1.1.1.1), encoded by sequence_1_340831_343410.
- H+ + NADH + Aldophosphamide ⇌ NAD + Alcophosphamide in the cytosol. alcophosphamide:NAD+ oxidoreductase (EC 1.1.1.1), encoded by sequence_1_340831_343410.
- NAD + 2-Phenyl-1,3-propanediol monocarbamate ⇌ H+ + NADH + 3-Carbamoyl-2-phenylpropionaldehyde in the cytosol. 2-phenyl-1,3-propanediol monocarbamate:NAD+ oxidoreductase (EC 1.1.1.1), encoded by sequence_1_340831_343410.
- NAD + 4-Hydroxy-5-phenyltetrahydro-1,3-oxazin-2-one ⇌ H+ + NADH + 5-Phenyl-1,3-oxazinane-2,4-dione in the cytosol. 4-hydroxy-5-phenyltetrahydro-1,3-oxazin-2-one:NAD+ oxidoreductase (EC 1.1.1.1), encoded by sequence_1_340831_343410.
- NAD + trans-3-Chloro-2-propene-1-ol ⇌ H+ + NADH + 3-Chloroallyl aldehyde in the cytosol. trans-3-Chloro-2-propene-1-ol:NAD+ oxidoreductase (EC 1.1.1.1), encoded by sequence_1_340831_343410.
- NAD + cis-3-Chloro-2-propene-1-ol ⇌ H+ + NADH + cis-3-Chloroallyl aldehyde in the cytosol. cis-3-Chloro-2-propene-1-ol:NAD+ oxidoreductase (EC 1.1.1.1), encoded by sequence_1_340831_343410.

Subsystem: 3-methylbutanol biosynthesis (engineered)